One subsystem of 459472.19 (emmamglass/ProbioticsAndWomensHealth), a genome-scale metabolic model of Planococcus glaciei: 25 reactions and 47 genes.
The model file names no subsystems; reactions are grouped by the subsystem or pathway that their identifiers have in BiGG, VMH, KEGG or MetaCyc, so a group may be only a fragment of its pathway.
Identifiers like mut:GVT53_12980 are KEGG genes, often of other species, which seem to stand in for this genome's matching genes.

- Q + ALPHA-D-GLUCOSE ⇌ Gluconolactone + QH2 in the cytosol. D-glucose:ubiquinone oxidoreductase (EC 1.1.5.2), encoded by mut:GVT53_12980 or tth:TT_C0202 or marb:CJ263_04685 or rhoz:GXP67_36055 or hma:pNG7073.
- NADP + beta-D-Glucose ⇌ NADPH + H+ + Gluconolactone in the cytosol. beta-D-Glucose:NADP+ 1-oxoreductase (EC 1.1.1.119, 1.1.1.47), encoded by bck:BCO26_1426 or lyz:DCE79_10235 or add:HUW48_19375 or bao:BAMF_0254.
- NAD + beta-D-Glucose ⇌ NADH + H+ + Gluconolactone in the cytosol. beta-D-Glucose:NAD+ 1-oxoreductase (EC 1.1.1.118, 1.1.1.47), encoded by bck:BCO26_1426 or lyz:DCE79_10235 or add:HUW48_19375 or bao:BAMF_0254.
- H2O + Gluconolactone ⇌ GLCN + H+ in the cytosol. D-Glucono-1,5-lactone lactonohydrolase (EC 3.1.1.17), encoded by lyg:C1N55_02070.
- GLCN + NADP ⇌ 2-Dehydro-D-gluconate + NADPH + H+ in the cytosol. D-Gluconate:Nadp+ 2-Oxidoreductase (EC 1.1.1.215), encoded by pll:I858_009015 or halu:HUG12_08345.
- FAD + GLCN ⇌ 2-Dehydro-D-gluconate + FADH2 in the cytosol. D-Gluconate:(acceptor) 2-oxidoreductase (EC 1.1.99.3), encoded by pgq:FK545_09485 or prt:AUC31_06115 or prt:AUC31_06110 or plx:CW734_03085.
- ATP + GLCN ⇌ ADP + H+ + 6-Phospho-D-gluconate in the cytosol. Gluconokinase (EC 2.7.1.12), encoded by pstt:CH92_12255 or psj:PSJM300_09350 or pgq:FK545_06575.
- 6-Phospho-D-gluconate + NADP ⇌ D-Ribulose5-phosphate + NADPH + CO2 in the cytosol. Phosphogluconate Dehydrogenase (Decarboxylating) (EC 1.1.1.351, 1.1.1.44), encoded by snu:SPNA45_01674 or mkr:MKOR_00050 or spsy:AZE41_09400.
- Formaldehyde + D-Ribulose5-phosphate ⇌ D-arabino-6-Phospho-hex-3-ulose in the cytosol. D-Arabino-Hex-3-Ulose-6-Phosphate Formaldehyde-Lyase (D-Ribulose-5-Phosphate-Forming) (EC 4.1.2.43), encoded by plx:CW734_09535.
- D-arabino-6-Phospho-hex-3-ulose ⇌ 6-O-phosphonato-beta-D-fructofuranose in the cytosol. D-Arabino-Hex-3-Ulose-6-Phosphate Isomerase (EC 5.3.1.27), encoded by plx:CW734_09540.
- D-Xylulose5-phosphate + D-Erythrose4-phosphate ⇌ Glyceraldehyde3-phosphate + 6-O-phosphonato-beta-D-fructofuranose in the cytosol. D-Fructose 6-phosphate:D-glyceraldehyde-3-phosphate glycolaldehyde transferase (EC 2.2.1.1), encoded by apv:Apar_0129 or play:DNR44_010855.
- deoxyribose-5-phosphate ⇌ Acetaldehyde + Glyceraldehyde3-phosphate in the cytosol. 2-Deoxy-D-Ribose-5-Phosphate Acetaldehyde-Lyase (D-Glyceraldehyde-3-Phosphate-Forming) (EC 4.1.2.4), encoded by pana:BBH88_13515.
- D-Xylulose5-phosphate + alpha-D-Ribose 5-phosphate ⇌ Sedoheptulose7-phosphate + Glyceraldehyde3-phosphate in the cytosol. Transketolase (EC 2.2.1.1), encoded by apv:Apar_0129 or play:DNR44_010855.
- Glyceraldehyde3-phosphate + Sedoheptulose7-phosphate ⇌ D-fructose-6-phosphate + D-Erythrose4-phosphate in the cytosol. Transaldolase (EC 2.2.1.2), encoded by pln:Plano_2416.
- D-Ribulose5-phosphate ⇌ D-Xylulose5-phosphate in the cytosol. Erythrose-4-Phosphate Epimerase (EC 5.1.3.1), encoded by cml:BN424_1535 or pgq:FK545_00360.
- ribose-5-phosphate ⇌ D-Ribulose5-phosphate in the cytosol. 5-phosphoribose isomerase (EC 5.3.1.6), encoded by tte:TTE0146 or pgq:FK545_03245.
- H2O + 6-phospho-D-glucono-1-5-lactone ⇌ H+ + 6-Phospho-D-gluconate in the cytosol. 6-Phosphogluconolactonase (EC 3.1.1.31), encoded by pdg:BCM40_14505.
- NADP + beta-D-Glucose 6-phosphate ⇌ 6-phospho-D-glucono-1-5-lactone + NADPH + H+ in the cytosol. 6-phosphoglucose dehydrogenase (EC 1.1.1.49), encoded by pgq:FK545_05485.
- Ribose 1-phosphate ⇌ alpha-D-Ribose 5-phosphate in the cytosol. Phosphoglucomutase (EC 5.4.2.2, 5.4.2.7), encoded by pgq:FK545_13285 or pgq:FK545_19510 or salx:SALLE_v1c03860.
- ATP + Glycerate ⇌ ADP + H+ + 2-Phospho-D-glycerate in the cytosol. ATP:(R)-glycerate 2-phosphotransferase (EC 2.7.1.-, 2.7.1.165, 2.7.1.31), encoded by caer:CSV91_07250 or vne:CFK40_17510 or ocn:CUC15_15435 or spae:E2C16_12715.
- D-Ribose + ATP ⇌ ADP + H+ + ribose-5-phosphate in the cytosol. Ribokinase (EC 2.7.1.15), encoded by mbj:KQ51_01759 or pgq:FK545_04330 or thq:T2812B_09120.
- ATP + ribose-5-phosphate ⇌ AMP + H+ + PRPP in the cytosol. 5-phosphoribose pyrophosphorylase (EC 2.7.6.1), encoded by pgq:FK545_05540 or pku:AUO94_16820.
- deoxyribose-1-phosphate ⇌ deoxyribose-5-phosphate in the cytosol. 2-Deoxy-D-ribose 1-phosphate 1,5-phosphomutase (EC 5.4.2.7), encoded by pgq:FK545_19510.
- ADP + H+ + deoxyribose-5-phosphate ⇌ Thyminose + ATP in the cytosol. Deoxyribokinase (EC 2.7.1.15), encoded by mbj:KQ51_01759 or pgq:FK545_04330 or thq:T2812B_09120.
- ATP + 2-keto-3-deoxygluconate ⇌ 2-Dehydro-3-deoxy-D-galactonate 6-phosphate + ADP + H+ in the cytosol. ATP:2-dehydro-3-deoxy-D-gluconate 6-phosphotransferase (EC 2.7.1.45), encoded by llp:GH975_03455.

Genes: mut:GVT53_12980, tth:TT_C0202, marb:CJ263_04685, rhoz:GXP67_36055, hma:pNG7073, pll:I858_009015, halu:HUG12_08345, snu:SPNA45_01674, mkr:MKOR_00050, spsy:AZE41_09400, plx:CW734_09535, pgq:FK545_05485, pgq:FK545_13285, pgq:FK545_19510, salx:SALLE_v1c03860, pana:BBH88_13515, apv:Apar_0129, play:DNR44_010855, bck:BCO26_1426, lyz:DCE79_10235, add:HUW48_19375, bao:BAMF_0254, caer:CSV91_07250, vne:CFK40_17510, ocn:CUC15_15435, spae:E2C16_12715, mbj:KQ51_01759, pgq:FK545_04330, thq:T2812B_09120, cml:BN424_1535, pgq:FK545_00360, pgq:FK545_09485, prt:AUC31_06115, prt:AUC31_06110, plx:CW734_03085, tte:TTE0146, pgq:FK545_03245, lyg:C1N55_02070, pln:Plano_2416, pgq:FK545_05540, pku:AUO94_16820, pdg:BCM40_14505, pstt:CH92_12255, psj:PSJM300_09350, pgq:FK545_06575, llp:GH975_03455, plx:CW734_09540

Subsystem: Pentose phosphate pathway